Model Exported from COBRA Toolbox (emilpaulitz/PCM): chlorophyll degradation
Organism: Arabidopsis thaliana
5 reactions and 3 genes.

- H2O, water + Epoxypheophorbide a <-> Red chlorophyll catabolite in the chloroplast. R11228 (EC 1.14.15.17), spontaneous (no gene). KEGG R11228; MetaNetX MNXR151964.
- 2 Oxidized ferredoxin + Primary fluorescent chlorophyll catabolite <-> 2 H+, proton + 2 Reduced ferredoxin + Red chlorophyll catabolite in the chloroplast. primary fluorescent chlorophyll catabolite:ferredoxin oxidoreductase (EC 1.3.7.12), encoded by ACD2 [At4g37000]. KEGG R09032; MetaNetX MNXR150484.
- O2, oxygen + 2 H+, proton + 2 Reduced ferredoxin + Pheophorbide a -> 2 Oxidized ferredoxin + Red chlorophyll catabolite in the chloroplast. pheophorbide-a,ferredoxin:oxygen oxidoreductase (biladiene-forming) (EC 1.14.15.17), encoded by ACD1 [At3g44880]. KEGG R08921; MetaNetX MNXR150447. Imported from aragem model, gpr from Uniprot
- 4 H+, proton + Chlorophyllide a <-> Magnesium_cation + Pheophorbide a in the chloroplast. chlorophyllide magnesium-lyase (pheophorbide-forming) (EC 4.99.1.10), encoded by AT4G11910 [At4g11910]. KEGG R09033; MetaNetX MNXR198648.
- Primary fluorescent chlorophyll catabolite [chloroplast] -> Primary fluorescent chlorophyll catabolite [cytosol]. Transport of primary fluorescent chlorophyll catabolite to rest of the cell, no gene assigned.